A KEGG organism pathway
Organism: Halobacterium salinarum NRC-1 (Prokaryotes > Archaea > Methanobacteriota > Halobacterium)
Projected from a reference pathway through KEGG orthologs, so not all of it need apply to this organism.

Reaction sequence 1:
1. Glycerone phosphate <=> D-Glyceraldehyde 3-phosphate. D-Glyceraldehyde 3-phosphate <=> Glycerone phosphate (R01015, EC 5.3.1.1). Catalysed by triosephosphate isomerase (TIM): tpiA (VNG_1027G).
2. D-Glyceraldehyde 3-phosphate <=> 3-Phospho-D-glyceroyl phosphate. D-Glyceraldehyde 3-phosphate + Orthophosphate + NAD+ <=> 3-Phospho-D-glyceroyl phosphate + NADH + H+ (R01061, EC 1.2.1.59). Catalysed by glyceraldehyde-3-phosphate dehydrogenase (NAD(P)+) (phosphorylating): gapB (VNG_0095G). Alternatively: D-Glyceraldehyde 3-phosphate + Orthophosphate + NADP+ <=> 3-Phospho-D-glyceroyl phosphate + NADPH + H+ (R01063, EC 1.2.1.59). Catalysed by glyceraldehyde-3-phosphate dehydrogenase (NAD(P)+) (phosphorylating): gapB.
3. 3-Phospho-D-glyceroyl phosphate <=> 3-Phospho-D-glycerate. ATP + 3-Phospho-D-glycerate <=> ADP + 3-Phospho-D-glyceroyl phosphate (R01512, EC 2.7.2.3). Catalysed by phosphoglycerate kinase: pgk (VNG_1216G).
4. 3-Phospho-D-glycerate <=> 2-Phospho-D-glycerate. 2-Phospho-D-glycerate <=> 3-Phospho-D-glycerate (R01518, EC 5.4.2.12). Catalysed by 2,3-bisphosphoglycerate-independent phosphoglycerate mutase: gpm (VNG_1887G).
5. 2-Phospho-D-glycerate <=> Phosphoenolpyruvate. 2-Phospho-D-glycerate <=> Phosphoenolpyruvate + H2O (R00658, EC 4.2.1.11). Catalysed by enolase 1/2/3: eno (VNG_1142G).
6. Phosphoenolpyruvate => Pyruvate. ATP + Pyruvate <=> ADP + Phosphoenolpyruvate (R00200, EC 2.7.1.40). Catalysed by pyruvate kinase: pykA (VNG_0324G).

Reaction sequence 2:
1. Chorismate => Anthranilate. Chorismate + Ammonia <=> Anthranilate + Pyruvate + H2O (R00985, EC 4.1.3.27). Catalysed by anthranilate synthase component I: trpE2 (VNG_0384G), trpE1 (VNG_1647G); anthranilate synthase component II: trpG1 (VNG_1646G). Alternatively: Chorismate + L-Glutamine <=> Anthranilate + Pyruvate + L-Glutamate (R00986, EC 4.1.3.27). Catalysed by anthranilate synthase component I: trpE2, trpE1; anthranilate synthase component II: trpG1.
2. Anthranilate => N-(5-Phospho-D-ribosyl)anthranilate. N-(5-Phospho-D-ribosyl)anthranilate + Diphosphate <=> Anthranilate + 5-Phospho-alpha-D-ribose 1-diphosphate (R01073, EC 2.4.2.18). Catalysed by anthranilate phosphoribosyltransferase: trpD1 (VNG_1649G), trpD2 (VNG_1912G).
3. N-(5-Phospho-D-ribosyl)anthranilate <=> 1-(2-Carboxyphenylamino)-1-deoxy-D-ribulose 5-phosphate (R03509, EC 5.3.1.24). Catalysed by phosphoribosylanthranilate isomerase: trpF (VNG_1648G).
4. 1-(2-Carboxyphenylamino)-1-deoxy-D-ribulose 5-phosphate => Indoleglycerol phosphate. 1-(2-Carboxyphenylamino)-1-deoxy-D-ribulose 5-phosphate <=> Indoleglycerol phosphate + CO2 + H2O (R03508, EC 4.1.1.48). Catalysed by indole-3-glycerol phosphate synthase: trpC (VNG_0305G).
5. Indoleglycerol phosphate => L-Tryptophan. L-Serine + Indoleglycerol phosphate <=> L-Tryptophan + D-Glyceraldehyde 3-phosphate + H2O (R02722, EC 4.2.1.20). Catalysed by tryptophan synthase alpha chain: trpA (VNG_0308G); tryptophan synthase beta chain: trpB (VNG_0307G).

Reaction sequence 3:
1. L-Aspartate => 4-Phospho-L-aspartate. ATP + L-Aspartate <=> ADP + 4-Phospho-L-aspartate (R00480, EC 2.7.2.4). Catalysed by aspartate kinase: lysC (VNG_2374G).
2. 4-Phospho-L-aspartate => L-Aspartate 4-semialdehyde. L-Aspartate 4-semialdehyde + Orthophosphate + NADP+ <=> 4-Phospho-L-aspartate + NADPH + H+ (R02291, EC 1.2.1.11). Catalysed by aspartate-semialdehyde dehydrogenase: asd (VNG_1435G).
3. L-Aspartate 4-semialdehyde => L-Homoserine. L-Homoserine + NAD+ <=> L-Aspartate 4-semialdehyde + NADH + H+ (R01773, EC 1.1.1.3). Catalysed by homoserine dehydrogenase: hom (VNG_2650G). Alternatively: L-Homoserine + NADP+ <=> L-Aspartate 4-semialdehyde + NADPH + H+ (R01775, EC 1.1.1.3). Catalysed by homoserine dehydrogenase: hom.
4. L-Homoserine => O-Phospho-L-homoserine. ATP + L-Homoserine <=> ADP + O-Phospho-L-homoserine (R01771, EC 2.7.1.39). Catalysed by homoserine kinase: thrB (VNG_1797G).
5. O-Phospho-L-homoserine => L-Threonine. O-Phospho-L-homoserine + H2O <=> L-Threonine + Orthophosphate (R01466, EC 4.2.3.1). Catalysed by threonine synthase: thrC2 (VNG_0541G), thrC3 (VNG_2108G), thrC1 (VNG_2430G).

Reaction sequence 4:
1. Oxaloacetate + Acetyl-CoA => Citrate. Citrate + CoA <=> Acetyl-CoA + H2O + Oxaloacetate (R00351, EC 2.3.3.5). Catalysed by 2-methylcitrate synthase: citZ (VNG_2102G).
2. Citrate => Isocitrate. Citrate <=> cis-Aconitate + H2O (R01325, EC 4.2.1.3). Catalysed by aconitate hydratase A / 2-methylisocitrate dehydratase: can (VNG_2574G). Then: Isocitrate <=> cis-Aconitate + H2O (R01900, EC 4.2.1.3). Catalysed by aconitate hydratase A / 2-methylisocitrate dehydratase: can. Alternatively: Citrate <=> Isocitrate (R01324, EC 4.2.1.3). Catalysed by aconitate hydratase A / 2-methylisocitrate dehydratase: can.
3. Isocitrate => 2-Oxoglutarate. Isocitrate + NADP+ <=> Oxalosuccinate + NADPH + H+ (R01899, EC 1.1.1.42). Catalysed by isocitrate dehydrogenase: icd (VNG_1873G). Then: Oxalosuccinate <=> 2-Oxoglutarate + CO2 (R00268, EC 1.1.1.42). Catalysed by isocitrate dehydrogenase: icd. Alternatively: Isocitrate + NADP+ <=> 2-Oxoglutarate + CO2 + NADPH + H+ (R00267, EC 1.1.1.42). Catalysed by isocitrate dehydrogenase: icd.

Reaction sequence 5:
1. Carbamoyl phosphate + L-Ornithine => L-Citrulline. Carbamoyl phosphate + L-Ornithine <=> Orthophosphate + L-Citrulline (R01398, EC 2.1.3.3). Catalysed by ornithine carbamoyltransferase: arcB (VNG_6315G).
2. L-Citrulline + L-Aspartate => N-(L-Arginino)succinate. ATP + L-Citrulline + L-Aspartate <=> AMP + Diphosphate + N-(L-Arginino)succinate (R01954, EC 6.3.4.5). Catalysed by argininosuccinate synthase: argG (VNG_2437G).
3. N-(L-Arginino)succinate => L-Arginine + Fumarate. N-(L-Arginino)succinate <=> Fumarate + L-Arginine (R01086, EC 4.3.2.1). Catalysed by argininosuccinate lyase: argH (VNG_2436G).

Reaction sequence 6:
1. L-Serine => O-Acetyl-L-serine. L-Serine + Acetyl-CoA <=> O-Acetyl-L-serine + CoA (R00586, EC 2.3.1.30). Catalysed by serine O-acetyltransferase: sat (VNG_1481G).
2. O-Acetyl-L-serine + Hydrogen sulfide => L-Cysteine. O-Acetyl-L-serine + Hydrogen sulfide <=> L-Cysteine + Acetate (R00897, EC 2.5.1.47). Catalysed by cysteine synthase: yrhA (VNG_0606G), cysK (VNG_1301G).

Reaction sequence 7 (genes listed for only part of it):
1. L-Aspartate => 4-Phospho-L-aspartate. Reaction R00480 (lysC), as in step 1 of reaction sequence 3.
2. 4-Phospho-L-aspartate => L-Aspartate 4-semialdehyde. Reaction R02291 (asd), as in step 2 of reaction sequence 3.
3. L-Aspartate 4-semialdehyde => L-Homoserine. Reaction R01773 (hom), as in step 3 of reaction sequence 3. Alternatively: Reaction R01775 (hom), as in step 3 of reaction sequence 3.
4. L-Homoserine => O-Succinyl-L-homoserine. Succinyl-CoA + L-Homoserine <=> CoA + O-Succinyl-L-homoserine (R01777, EC 2.3.1.46). Catalysed by homoserine O-acetyltransferase/O-succinyltransferase: metA (VNG_2420G).
5. O-Succinyl-L-homoserine => L-Cystathionine. O-Succinyl-L-homoserine + L-Cysteine <=> L-Cystathionine + Succinate (R03260, EC 2.5.1.48). Catalysed by cystathionine gamma-synthase: metB (VNG_1172G).
6. From the product of step 3: L-Homoserine => O-Phospho-L-homoserine. Reaction R01771 (thrB), as in step 4 of reaction sequence 3.
7. O-Phospho-L-homoserine => L-Cystathionine. Reaction R13363. No gene is listed for this step.
8. L-Cystathionine => L-Homocysteine. Reaction R01286. No gene is listed for this step.
9. L-Homocysteine => L-Methionine. 5-Methyltetrahydropteroyltri-L-glutamate + L-Homocysteine <=> Tetrahydropteroyltri-L-glutamate + L-Methionine (R04405, EC 2.1.1.14). Catalysed by 5-methyltetrahydropteroyltriglutamate--homocysteine methyltransferase: VNG_1162H.

Reaction sequence 8 (genes listed for only part of it):
1. 5-Phospho-alpha-D-ribose 1-diphosphate => 1-(5-Phospho-D-ribosyl)-ATP. 1-(5-Phospho-D-ribosyl)-ATP + Diphosphate <=> ATP + 5-Phospho-alpha-D-ribose 1-diphosphate (R01071, EC 2.4.2.17). Catalysed by ATP phosphoribosyltransferase: hisG (VNG_2247G).
2. 1-(5-Phospho-D-ribosyl)-ATP => Phosphoribosyl-AMP. 1-(5-Phospho-D-ribosyl)-ATP + H2O <=> Phosphoribosyl-AMP + Diphosphate (R04035, EC 3.6.1.31). Catalysed by phosphoribosyl-ATP pyrophosphohydrolase: hisI (VNG_2596G).
3. Phosphoribosyl-AMP => 5-(5-Phospho-D-ribosylaminoformimino)-1-(5-phosphoribosyl)-imidazole-4-carboxamide. Phosphoribosyl-AMP + H2O <=> 5-(5-Phospho-D-ribosylaminoformimino)-1-(5-phosphoribosyl)-imidazole-4-carboxamide (R04037, EC 3.5.4.19). Catalysed by phosphoribosyl-AMP cyclohydrolase: hisJ (VNG_2284G).
4. 5-(5-Phospho-D-ribosylaminoformimino)-1-(5-phosphoribosyl)-imidazole-4-carboxamide <=> N-(5'-Phospho-D-1'-ribulosylformimino)-5-amino-1-(5''-phospho-D-ribosyl)-4-imidazolecarboxamide (R04640, EC 5.3.1.16). Catalysed by phosphoribosylformimino-5-aminoimidazole carboxamide ribotide isomerase: hisA (VNG_2294G).
5. N-(5'-Phospho-D-1'-ribulosylformimino)-5-amino-1-(5''-phospho-D-ribosyl)-4-imidazolecarboxamide => D-erythro-1-(Imidazol-4-yl)glycerol 3-phosphate. N-(5'-Phospho-D-1'-ribulosylformimino)-5-amino-1-(5''-phospho-D-ribosyl)-4-imidazolecarboxamide + L-Glutamine <=> D-erythro-1-(Imidazol-4-yl)glycerol 3-phosphate + 1-(5'-Phosphoribosyl)-5-amino-4-imidazolecarboxamide + L-Glutamate (R04558, EC 4.3.2.10). Catalysed by imidazole glycerol-phosphate synthase subunit HisF: hisF (VNG_0862G); imidazole glycerol-phosphate synthase subunit HisH: hisH2 (VNG_2087G).
6. D-erythro-1-(Imidazol-4-yl)glycerol 3-phosphate => 3-(Imidazol-4-yl)-2-oxopropyl phosphate. D-erythro-1-(Imidazol-4-yl)glycerol 3-phosphate <=> 3-(Imidazol-4-yl)-2-oxopropyl phosphate + H2O (R03457, EC 4.2.1.19). Catalysed by imidazoleglycerol-phosphate dehydratase: hisB (VNG_2295G).
7. 3-(Imidazol-4-yl)-2-oxopropyl phosphate => L-Histidinol phosphate. L-Histidinol phosphate + 2-Oxoglutarate <=> 3-(Imidazol-4-yl)-2-oxopropyl phosphate + L-Glutamate (R03243, EC 2.6.1.9). Catalysed by histidinol-phosphate aminotransferase: hisC1 (VNG_1033G).
8. L-Histidinol phosphate => L-Histidinol. Reaction R03013. No gene is listed for this step.
9. L-Histidinol => L-Histidinal. L-Histidinol + NAD+ <=> L-Histidinal + NADH + H+ (R03012, EC 1.1.1.23). Catalysed by histidinol dehydrogenase: hisD (VNG_1444G).
10. L-Histidinal => L-Histidine. L-Histidinal + H2O + NAD+ <=> L-Histidine + NADH + H+ (R01163, EC 1.1.1.23). Catalysed by histidinol dehydrogenase: hisD.

Reaction sequence 9 (genes listed for only part of it):
1. Phosphoenolpyruvate + D-Erythrose 4-phosphate => 2-Dehydro-3-deoxy-D-arabino-heptonate 7-phosphate. Reaction R01826. No gene is listed for this step.
2. 2-Dehydro-3-deoxy-D-arabino-heptonate 7-phosphate => 3-Dehydroquinate. Reaction R03083. No gene is listed for this step.
3. 3-Dehydroquinate => 3-Dehydroshikimate. 3-Dehydroquinate <=> 3-Dehydroshikimate + H2O (R03084, EC 4.2.1.10). Catalysed by 3-dehydroquinate dehydratase I: aroD (VNG_0314G).
4. 3-Dehydroshikimate => Shikimate. Shikimate + NADP+ <=> 3-Dehydroshikimate + NADPH + H+ (R02413, EC 1.1.1.25). Catalysed by shikimate dehydrogenase: aroE (VNG_0382G).
5. Shikimate => Shikimate 3-phosphate. ATP + Shikimate <=> ADP + Shikimate 3-phosphate (R02412, EC 2.7.1.71). Catalysed by shikimate kinase: VNG_1245C.
6. Shikimate 3-phosphate => 5-O-(1-Carboxyvinyl)-3-phosphoshikimate. Phosphoenolpyruvate + Shikimate 3-phosphate <=> Orthophosphate + 5-O-(1-Carboxyvinyl)-3-phosphoshikimate (R03460, EC 2.5.1.19). Catalysed by 3-phosphoshikimate 1-carboxyvinyltransferase: psc (VNG_1232G).
7. 5-O-(1-Carboxyvinyl)-3-phosphoshikimate => Chorismate. 5-O-(1-Carboxyvinyl)-3-phosphoshikimate <=> Chorismate + Orthophosphate (R01714, EC 4.2.3.5). Catalysed by chorismate synthase: aroC (VNG_1230G).

Reaction sequence 10:
1. Chorismate <=> Prephenate (R01715, EC 5.4.99.5). Catalysed by chorismate mutase: VNG_1244C.
2. Prephenate => Phenylpyruvate. Prephenate <=> Phenylpyruvate + H2O + CO2 (R01373, EC 4.2.1.51). Catalysed by prephenate dehydratase: pheA (VNG_2222G).
3. Phenylpyruvate => L-Phenylalanine. L-Phenylalanine + 2-Oxoglutarate <=> Phenylpyruvate + L-Glutamate (R00694, EC 2.6.1.1, 2.6.1.9). Catalysed by aspartate aminotransferase: aspB1 (VNG_0502G), aspB2 (VNG_0629G); histidinol-phosphate aminotransferase: hisC1.

Reaction sequence 11:
1. Chorismate => Prephenate. Reaction R01715 (VNG_1244C), as in step 1 of reaction sequence 10.
2. Prephenate => 3-(4-Hydroxyphenyl)pyruvate. Prephenate + NAD+ <=> 3-(4-Hydroxyphenyl)pyruvate + CO2 + NADH + H+ (R01728, EC 1.3.1.12). Catalysed by prephenate dehydrogenase: VNG_1235C.
3. 3-(4-Hydroxyphenyl)pyruvate => L-Tyrosine. L-Tyrosine + 2-Oxoglutarate <=> 3-(4-Hydroxyphenyl)pyruvate + L-Glutamate (R00734, EC 2.6.1.1, 2.6.1.9). Catalysed by aspartate aminotransferase: aspB1, aspB2; histidinol-phosphate aminotransferase: hisC1.

Reaction sequence 12 (genes listed for only part of it):
1. 3-Phospho-D-glycerate <=> 3-Phosphonooxypyruvate. 3-Phospho-D-glycerate + NAD+ <=> 3-Phosphonooxypyruvate + NADH + H+ (R01513, EC 1.1.1.95). Catalysed by D-3-phosphoglycerate dehydrogenase / 2-oxoglutarate reductase: serA1 (VNG_2424G).
2. 3-Phosphonooxypyruvate <=> O-Phospho-L-serine. Reaction R04173. No gene is listed for this step.
3. O-Phospho-L-serine => L-Serine. O-Phospho-L-serine + H2O <=> L-Serine + Orthophosphate (R00582, EC 3.1.3.3). Catalysed by phosphoserine phosphatase: serB (VNG_2423G).

Further reactions:
- 3-Methyl-2-oxobutanoic acid <=> L-Valine. L-Valine + 2-Oxoglutarate <=> 3-Methyl-2-oxobutanoic acid + L-Glutamate (R01214, EC 2.6.1.42). Catalysed by branched-chain amino acid aminotransferase: ilvE1 (VNG_0387G), ilvE2 (VNG_2122G).
- (S)-3-Methyl-2-oxopentanoic acid <=> L-Isoleucine. L-Isoleucine + 2-Oxoglutarate <=> (S)-3-Methyl-2-oxopentanoic acid + L-Glutamate (R02199, EC 2.6.1.42). Catalysed by branched-chain amino acid aminotransferase: ilvE1, ilvE2.
- L-Threonine => 2-Oxobutanoate. L-Threonine <=> 2-Oxobutanoate + Ammonia (R00996, EC 4.3.1.19). Catalysed by threonine dehydratase: iluA (VNG_2100G).
- L-Methionine => S-Adenosyl-L-methionine. Orthophosphate + Diphosphate + S-Adenosyl-L-methionine <=> ATP + L-Methionine + H2O (R00177, EC 2.5.1.6). Catalysed by S-adenosylmethionine synthetase: VNG_1297C.
- L-Cystathionine => L-Cysteine. L-Cystathionine + H2O <=> L-Cysteine + Ammonia + 2-Oxobutanoate (R01001, EC 4.4.1.1). Catalysed by cystathionine gamma-lyase: cgs (VNG_0796G).
- D-Ribulose 5-phosphate <=> D-Ribose 5-phosphate. D-Ribose 5-phosphate <=> D-Ribulose 5-phosphate (R01056, EC 5.3.1.6). Catalysed by ribose 5-phosphate isomerase A: rpi (VNG_2272G).
- D-Fructose 1,6-bisphosphate <=> D-Glyceraldehyde 3-phosphate. D-Fructose 1,6-bisphosphate <=> Glycerone phosphate + D-Glyceraldehyde 3-phosphate (R01068, EC 4.1.2.13). Catalysed by fructose-bisphosphate aldolase, class I: VNG_0683C; fructose-bisphosphate aldolase / 2-amino-3,7-dideoxy-D-threo-hept-6-ulosonate synthase: VNG_0309C.
- L-Arogenate => L-Phenylalanine. L-Arogenate <=> L-Phenylalanine + H2O + CO2 (R00691, EC 4.2.1.51). Catalysed by prephenate dehydratase: pheA.
- D-Ribose 5-phosphate => 5-Phospho-alpha-D-ribose 1-diphosphate. ATP + D-Ribose 5-phosphate <=> AMP + 5-Phospho-alpha-D-ribose 1-diphosphate (R01049, EC 2.7.6.1). Catalysed by ribose-phosphate pyrophosphokinase: prsA (VNG_2203G).
- L-Aspartate 4-semialdehyde => L-2,4-Diaminobutanoate. L-Glutamate + L-Aspartate 4-semialdehyde <=> 2-Oxoglutarate + L-2,4-Diaminobutanoate (R06977, EC 2.6.1.76). Catalysed by diaminobutyrate-2-oxoglutarate transaminase: gabT (VNG_6210G).
- L-Aspartate <=> Oxaloacetate. L-Aspartate + 2-Oxoglutarate <=> Oxaloacetate + L-Glutamate (R00355, EC 2.6.1.1). Catalysed by aspartate aminotransferase: aspB1, aspB2.
- L-Aspartate => L-Asparagine. ATP + L-Aspartate + L-Glutamine + H2O <=> AMP + Diphosphate + L-Asparagine + L-Glutamate (R00578, EC 6.3.5.4). Catalysed by asparagine synthase (glutamine-hydrolysing): asnA (VNG_0867G).
- L-Glutamate => L-Glutamine. ATP + L-Glutamate + Ammonia <=> ADP + Orthophosphate + L-Glutamine (R00253, EC 6.3.1.2). Catalysed by glutamine synthetase: glnA (VNG_2093G).
- L-Threonine <=> Glycine. L-Threonine <=> Glycine + Acetaldehyde (R00751, EC 4.1.2.48). Catalysed by threonine aldolase: lta (VNG_2447G).
- Glycine <=> L-Serine. 5,10-Methylenetetrahydrofolate + Glycine + H2O <=> Tetrahydrofolate + L-Serine (R00945, EC 2.1.2.1). Catalysed by glycine hydroxymethyltransferase: glyA (VNG_1414G).
- L-Serine => Pyruvate. L-Serine <=> Pyruvate + Ammonia (R00220, EC 4.3.1.19). Catalysed by threonine dehydratase: iluA.
- O-Phospho-L-serine => L-Cysteine. O-Phospho-L-serine + Hydrogen sulfide <=> L-Cysteine + Orthophosphate (R07274, EC 2.5.1.47). Catalysed by cysteine synthase: yrhA, cysK.
- L-Histidinol => L-Histidine. L-Histidinol + 2 NAD+ + H2O <=> L-Histidine + 2 NADH + 2 H+ (R01158, EC 1.1.1.23). Catalysed by histidinol dehydrogenase: hisD.
- L-Leucine <=> 4-Methyl-2-oxopentanoate. L-Leucine + 2-Oxoglutarate <=> 4-Methyl-2-oxopentanoate + L-Glutamate (R01090, EC 2.6.1.42). Catalysed by branched-chain amino acid aminotransferase: ilvE1, ilvE2.

The pathway described above: Biosynthesis of amino acids - Halobacterium salinarum NRC-1
KEGG pathway hal01230
Class: Pathway map

This map presents a modular architecture of the biosynthesis pathways of twenty amino acids, which may be viewed as consisting of the core part and its extensions. The core part is the KEGG module for conversion of three-carbon compounds from glyceraldehyde-3P to pyruvate, together with the pathways around serine and glycine. This KEGG module is the most conserved one in the KEGG MODULE database and is found in almost all the completely sequenced genomes. The extensions are the pathways containing the reaction modules RM001, RM033, RM032, and RM002 for biosynthesis of branched-chain amino acids (left) and basic amino acids (bottom), and the pathways for biosynthesis of histidine and aromatic amino acids (top right). It is interesting to note that the so-called essential amino acids that cannot be synthesized in human and other organisms generally appear in these extensions. Furthermore, the bottom extension of basic amino acids appears to be most divergent containing multiple pathways for lysine biosynthesis and multiple gene sets for arginine biosynthesis.

Modules complete in this genome:
- Cysteine biosynthesis, serine => cysteine (M00021)
- Tryptophan biosynthesis, chorismate => tryptophan (M00023)
- Citrate cycle, first carbon oxidation, oxaloacetate => 2-oxoglutarate (M00010)
- Glycolysis, core module involving three-carbon compounds (M00002)
- PRPP biosynthesis, ribose-5P => PRPP (M00005)
- Threonine biosynthesis, aspartate => homoserine => threonine (M00018)
- Arginine biosynthesis, ornithine => arginine (M00844)
